One subsystem of Mergem of iABA974 (mergem v1.1.0) (AzizBenA/iABA974_SoF1_GEM), a genome-scale metabolic model of an organism or community that the file does not name: 13 reactions and 22 genes.
The model file names no subsystems; reactions are grouped by the subsystem or pathway that their identifiers have in BiGG, VMH, KEGG or MetaCyc, so a group may be only a fragment of its pathway.

- Acetate + ATP + H+ ⇌ Diphosphate + Acetyl adenylate in the cytosol. AADb, encoded by AAFOLC_07520. MetaNetX MNXR154173.
- CoA + Acetyl adenylate ⇌ Acetyl-CoA + AMP + H+ in the cytosol. AADa, encoded by AAFOLC_07520. MetaNetX MNXR154172.
- Acetyl-CoA + Phosphate ⇌ Acetyl phosphate + CoA in the cytosol. Phosphotransacetylase (EC 2.3.1.8), encoded by AAFOLC_09275 or AAFOLC_15500. Rhea 19521, 19522; KEGG R00230; MetaNetX MNXR103319, MNXR188714.
- Acetate + ATP ⇌ Acetyl phosphate + ADP in the cytosol. Acetate kinase (EC 2.7.2.1, 2.7.2.15), encoded by AAFOLC_10190 or AAFOLC_15495. Rhea 11352, 11353; KEGG R00315; MetaNetX MNXR95269.
- Hydroxy ethyl Thiamin diphosphate + Lipoamide ⇌ S-Acetyldihydrolipoamide + Thiamine diphosphate in the cytosol. 2-alpha-Hydroxyethylthiamine diphosphate lipoamide, encoded by AAFOLC_02020 or AAFOLC_17610. MetaNetX MNXR154211.
- Acetate + ATP + CoA → Acetyl-CoA + AMP + Diphosphate in the cytosol. Acetyl-CoA synthetase (EC 6.2.1.1), encoded by AAFOLC_07520 or AAFOLC_16260 or AAFOLC_16545. Rhea 23176, 23177; KEGG R00235; MetaNetX MNXR95413, MNXR190571.
- Acetol cytosol + H+ + NADPH → (S)-Propane-1,2-diol + NADP+ in the cytosol. Aldose reductase (acetol), encoded by AAFOLC_06955. MetaNetX MNXR95789.
- D-Lactate + NAD+ ⇌ H+ + NADH + Pyruvate in the cytosol. D-lactate dehydrogenase (EC 1.1.1.28), encoded by AAFOLC_01865 or AAFOLC_05560. Rhea 16369, 16370; KEGG R00704; MetaNetX MNXR101037.
- CoA + Flavodoxin (oxidized) - obsolete + H+ + Pyruvate → Acetyl-CoA + CO2 + Flavodoxin (reduced) - obsolete in the cytosol. Pyruvate flavodoxin oxidoreductase (EC 1.2.7.-, 1.2.7.1), encoded by AAFOLC_09730. KEGG R10866; MetaNetX MNXR102515, MNXR145922.
- ATP [cytosol] + H2O [cytosol] + Sodium [cytosol] → ADP [cytosol] + H+ [cytosol] + Sodium [extracellular space] + Phosphate [cytosol]. Sodium transport out via ABC system (EC 3.6.3.15, 3.6.3.7), encoded by AAFOLC_17270. Rhea 14633, 14634; MetaNetX MNXR101802.
- H+ + Oxaloacetate → CO2 + Pyruvate in the cytosol. Oxaloacetate decarboxylase (EC 1.1.1.38, 1.1.1.40, 4.1.1.3), encoded by AAFOLC_11015. Rhea 15641, 15642; KEGG R00217; MetaNetX MNXR102097.
- Acetaldehyde + H+ + NADH ⇌ Ethanol + NAD+ in the cytosol. Alcohol dehydrogenase  reverse rxn  acetaldehyde   ethanol (EC 1.1.1.1, 1.1.1.71), encoded by AAFOLC_00815 or AAFOLC_04685 or AAFOLC_10300 or AAFOLC_19765. Rhea 25290, 25291; KEGG R00754; MetaNetX MNXR95725.
- Ethanol + NAD+ ⇌ Acetaldehyde + H+ + NADH in the cytosol. Alcohol dehydrogenase (ethanol) (EC 1.1.1.1, 1.1.1.71), encoded by AAFOLC_10300 or AAFOLC_11865 or AAFOLC_19960 or AAFOLC_20975. Rhea 25290, 25291; KEGG R00754; MetaNetX MNXR95725.

Genes: AAFOLC_07520, AAFOLC_10190, AAFOLC_15495, AAFOLC_02020, AAFOLC_17610, AAFOLC_16260, AAFOLC_16545, AAFOLC_00815, AAFOLC_04685, AAFOLC_10300, AAFOLC_19765, AAFOLC_11865, AAFOLC_19960, AAFOLC_20975, AAFOLC_06955, AAFOLC_01865, AAFOLC_05560, AAFOLC_17270, AAFOLC_11015, AAFOLC_09730, AAFOLC_09275, AAFOLC_15500

Subsystem: Pyruvate metabolism